GCF_964248195.1 (pascalaldo/bigg_models_data): Pyrimidine metabolism
Organism: an organism or community that the file does not name
19 reactions and 7 genes.
The model file names no subsystems; reactions are grouped by the subsystem or pathway that their identifiers have in BiGG, VMH, KEGG or MetaCyc, so a group may be only a fragment of its pathway.

1. DATP:uridine 5'-phosphotransferase (DATUP), EC 2.7.1.48
   DATP + Uridine → DADP + H+ + UMP  (cytosol)
   Genes: CLOINNGCF_964248195_07915
   KEGG R01549; MetaNetX MNXR97177

2. DCMP deaminase (DCMPDA), EC 3.5.4.12
   DCMP + H2O + H+ → DUMP + Ammonium  (cytosol)
   Genes: CLOINNGCF_964248195_00215 or CLOINNGCF_964248195_05990
   Rhea 22924, 22925; KEGG R01663; MetaNetX MNXR97185

3. DGTP:uridine 5'-phosphotransferase (DGTUP), EC 2.7.1.48
   DGTP + Uridine → DGDP + H+ + UMP  (cytosol)
   Genes: CLOINNGCF_964248195_07915
   KEGG R01880; MetaNetX MNXR97351

4. DTTP:uridine 5'-phosphotransferase (DTTUP), EC 2.7.1.48
   DTTP + Uridine → DTDP + H+ + UMP  (cytosol)
   Genes: CLOINNGCF_964248195_07915
   KEGG R02097; MetaNetX MNXR97811

5. Pyrimidine-nucleoside phosphorylase (cytosine) (PYNP1), EC 2.4.2.2
   Cytosine + Alpha-D-Ribose 1-phosphate ⇌ Cytidine + Phosphate  (cytosol)
   Genes: CLOINNGCF_964248195_01215
   KEGG R02296; MetaNetX MNXR103376

6. DATP:cytidine 5'-phosphotransferase (DATCY), EC 2.7.1.48
   Cytidine + DATP → CMP + DADP + H+  (cytosol)
   Genes: CLOINNGCF_964248195_07915
   KEGG R01548; MetaNetX MNXR97172

7. DCTP:cytidine 5'-phosphotransferase (DCTCP), EC 2.7.1.48
   Cytidine + DCTP → CMP + DCDP + H+  (cytosol)
   Genes: CLOINNGCF_964248195_07915
   KEGG R02371; MetaNetX MNXR97200

8. DGTP:cytidine 5'-phosphotransferase (DGTCY), EC 2.7.1.48
   Cytidine + DGTP → CMP + DGDP + H+  (cytosol)
   Genes: CLOINNGCF_964248195_07915
   KEGG R02091; MetaNetX MNXR97326

9. DTTP:cytidine 5'-phosphotransferase (DTTGY), EC 2.7.1.48
   Cytidine + DTTP → CMP + DTDP + H+  (cytosol)
   Genes: CLOINNGCF_964248195_07915
   KEGG R02096; MetaNetX MNXR97808

10. DUTP:cytidine 5'-phosphotransferase (DUTCP), EC 2.7.1.48
   Cytidine + DUTP ⇌ CMP + DUDP + H+  (cytosol)
   Genes: CLOINNGCF_964248195_07915
   KEGG R02372; MetaNetX MNXR97821

11. ITP:cytidine 5'-phosphotransferase (ITCY), EC 2.7.1.48
   Cytidine + ITP → CMP + H+ + IDP  (cytosol)
   Genes: CLOINNGCF_964248195_07915 or CLOINNGCF_964248195_13205
   KEGG R00962; MetaNetX MNXR100885

12. Pyruvate kinase(5) (PYK5), EC 2.7.1.40
   H+ + IDP + Phosphoenolpyruvate → ITP + Pyruvate  (cytosol)
   Genes: CLOINNGCF_964248195_12055
   KEGG R00724; MetaNetX MNXR103374

13. Uridine kinase (ITP:Uridine) (URIK3), EC 2.7.1.48
   ITP + Uridine → H+ + IDP + UMP  (cytosol)
   Genes: CLOINNGCF_964248195_07915 or CLOINNGCF_964248195_13205
   KEGG R00970; MetaNetX MNXR105164

14. UTP:cytidine 5'-phosphotransferase (UTCY), EC 2.7.1.48
   Cytidine + UTP → CMP + H+ + UDP  (cytosol)
   Genes: CLOINNGCF_964248195_07915
   KEGG R00516; MetaNetX MNXR105173

15. RNTR3_2
   CTP + Reduced FMN → DCTP + FMN C17H19N4O9P + H2O  (cytosol)
   Genes: CLOINNGCF_964248195_05445

16. DCTP:uridine 5'-phosphotransferase (DCTUP), EC 2.7.1.48
   DCTP + Uridine → DCDP + H+ + UMP  (cytosol)
   Genes: CLOINNGCF_964248195_07915
   KEGG R02327; MetaNetX MNXR97206

17. RNTR4_2
   Reduced FMN + UTP → DUTP + FMN C17H19N4O9P + H2O  (cytosol)
   Genes: CLOINNGCF_964248195_05445

18. DUTP:uridine 5'-phosphotransferase (DUTUP), EC 2.7.1.48
   DUTP + Uridine → DUDP + H+ + UMP  (cytosol)
   Genes: CLOINNGCF_964248195_07915
   KEGG R02332; MetaNetX MNXR97823

19. UTP:uridine 5'-phosphotransferase (UTUP), EC 2.7.1.48
   Uridine + UTP → H+ + UDP + UMP  (cytosol)
   Genes: CLOINNGCF_964248195_07915
   KEGG R00967; MetaNetX MNXR105177

Genes: CLOINNGCF_964248195_07915, CLOINNGCF_964248195_00215, CLOINNGCF_964248195_05990, CLOINNGCF_964248195_13205, CLOINNGCF_964248195_12055, CLOINNGCF_964248195_01215, CLOINNGCF_964248195_05445